Pyrimidine synthesis in Dermacoccus nishinomiyaensis
Subsystem of Dermacoccus_nishinomiyaensis (opencobra/cobratoolbox), a genome-scale metabolic model of Dermacoccus nishinomiyaensis. It holds 11 reactions and 16 genes.

1. Carbamoyl-Phosphate Synthase (Glutamine-Hydrolysing) (CBPS), EC 6.3.5.5
   2 ATP + L-glutamine + H2O + Bicarbonate → 2 ADP + Carbamoyl phosphate + L-glutamate(1-) + 2 H+ + phosphate  (cytosol)
   Genes: g.244937.CDS.1489

2. aspartate carbamoyltransferase (ASPCT), EC 2.1.3.2
   L-aspartate(1-) + Carbamoyl phosphate → N-Carbamoyl-L-aspartate + H+ + phosphate  (cytosol)
   Genes: g.244937.CDS.1822

3. Dihydroorotase (DHORTS), EC 3.5.2.3
   (S)-dihydroorotate + H2O ⇌ N-Carbamoyl-L-aspartate + H+  (cytosol)
   Genes: g.244937.CDS.1640 or g.244937.CDS.1312

4. CTP Synthase (Glutamine) (CTPS2), EC 6.3.4.2
   ATP + L-glutamine + H2O + UTP → ADP + CTP + L-glutamate(1-) + 2 H+ + phosphate  (cytosol)
   Genes: g.244937.CDS.1489 or g.244937.CDS.1638

5. dihydoorotic acid dehydrogenase (quinone8) (DHORD2)
   (S)-dihydroorotate + Ubiquinone-8 → Orotate + Ubiquinol-8  (cytosol)
   Genes: (g.244937.CDS.1127 and g.244937.CDS.1000) or g.244937.CDS.2020

6. Orotidine-5-phosphate pyrophosphate phosphoribosyltransferase (OROTPT)
   Orotate + 5-Phospho-alpha-D-ribose 1-diphosphate → Orotidine 5-phosphate + Diphosphate  (cytosol)
   Genes: g.244937.CDS.734 or g.244937.CDS.2635

7. Orotidine-5-Phosphate Decarboxylase (OMPDC), EC 4.1.1.23
   H+ + Orotidine 5-phosphate → CO2 + UMP  (cytosol)
   Genes: g.244937.CDS.1714

8. dihydroorotic acid (menaquinone-8) (DHORD5)
   (S)-dihydroorotate + Menaquinone 8 → Menaquinol 8 + Orotate  (cytosol)
   Genes: (g.244937.CDS.1000 and g.244937.CDS.1127) or g.244937.CDS.2020

9. thymidine kinase GTPThymidine (TMDK2)
   GTP + Thymidine → dTMP + GDP + H+  (cytosol)

10. Uridine Kinase (ATP:Uridine) (URIK1), EC 2.7.1.213, 2.7.1.48
   ATP + Uridine → ADP + H+ + UMP  (cytosol)

11. yUMP synthetase (YUMPS)
   alpha-D-Ribose 5-phosphate + uracil ⇌ H2O + Pseudouridine 5-phosphate  (cytosol)
   Genes: (g.244937.CDS.877 and g.244937.CDS.1827) or unknown genes and g.244937.CDS.1404 and g.244937.CDS.1030 and g.244937.CDS.1282)

Genes: g.244937.CDS.1822, g.244937.CDS.1489, g.244937.CDS.1638, g.244937.CDS.1127, g.244937.CDS.1000, g.244937.CDS.2020, g.244937.CDS.1640, g.244937.CDS.1312, g.244937.CDS.1714, g.244937.CDS.734, g.244937.CDS.2635, g.244937.CDS.877, g.244937.CDS.1827, g.244937.CDS.1404, g.244937.CDS.1030, g.244937.CDS.1282